One subsystem of allOutput (diCenzo-GC/S_meliloti_pSymA_swapping), a genome-scale metabolic model of an organism or community that the file does not name: 6 reactions and 22 genes.
The model file names no subsystems; reactions are grouped by the subsystem or pathway that their identifiers have in BiGG, VMH, KEGG or MetaCyc, so a group may be only a fragment of its pathway.

1. UDP-sulfoquinovose:diacylglycerol alpha-D-sulfoquinovosyltransferase, EC 2.4.1.-
   1,2-Diacyl-sn-glycerol dioctadec-11-enoyl + UDP-6-sulfoquinovose ⇌ H+ + UDP + SQDG  (cytosol)
   Genes: Annotated_BL225C.CDS.9710 and Annotated_BL225C.CDS.9711

2. ATP:glycerol 3-phosphotransferase, EC 2.7.1.30
   ATP + Glycerol ⇌ ADP + Glycerol-3-phosphate  (cytosol)
   Genes: Annotated_BL225C.CDS.12268

3. Glycerol:NAD+ oxidoreductase, EC 1.1.1.6
   NAD + Glycerol ⇌ NADH + H+ + Glycerone  (cytosol)
   Genes: Annotated_BL225C.CDS.9511

4. ATP:glycerone phosphotransferase, EC 2.7.1.29
   ATP + Glycerone ⇌ ADP + Glycerone-phosphate  (cytosol)
   Genes: Annotated_BL225C.CDS.13476 or (Annotated_BL225C.CDS.13076 or Annotated_BL225C.CDS.13074) or (Annotated_BL225C.CDS.13073 or Annotated_BL225C.CDS.13075)

5. Glycerol:NAD+ oxidoreductase, EC 1.1.1.-, 1.1.1.1, 1.1.1.21
   NAD + Glycerol ⇌ NADH + H+ + D-Glyceraldehyde  (cytosol)
   Genes: (Annotated_BL225C.CDS.7727 or Annotated_BL225C.CDS.9655 or Annotated_BL225C.CDS.9406 or Annotated_BL225C.CDS.9813 or Annotated_BL225C.CDS.11716 or Annotated_BL225C.CDS.8883 or Annotated_BL225C.CDS.11080 or Annotated_BL225C.CDS.9167) or (Annotated_BL225C.CDS.11286)

6. D-Glyceraldehyde:NAD+ oxidoreductase, EC 1.2.1.3
   NAD + H2O + D-Glyceraldehyde → NADH + 2 H+ + Glycerate  (cytosol)
   Genes: (Annotated_BL225C.CDS.11514 or Annotated_BL225C.CDS.11056) or (Annotated_BL225C.CDS.4108 or Annotated_BL225C.CDS.4109)

Genes: Annotated_BL225C.CDS.9710, Annotated_BL225C.CDS.9711, Annotated_BL225C.CDS.12268, Annotated_BL225C.CDS.13476, Annotated_BL225C.CDS.13076, Annotated_BL225C.CDS.13074, Annotated_BL225C.CDS.13073, Annotated_BL225C.CDS.13075, Annotated_BL225C.CDS.9511, Annotated_BL225C.CDS.7727, Annotated_BL225C.CDS.9655, Annotated_BL225C.CDS.9406, Annotated_BL225C.CDS.9813, Annotated_BL225C.CDS.11716, Annotated_BL225C.CDS.8883, Annotated_BL225C.CDS.11080, Annotated_BL225C.CDS.9167, Annotated_BL225C.CDS.11286, Annotated_BL225C.CDS.11514, Annotated_BL225C.CDS.11056, Annotated_BL225C.CDS.4108, Annotated_BL225C.CDS.4109

Subsystem: Glycerolipid metabolism